KBase model GCF_000196355.1: D-Glutamine and D-glutamate metabolism
Organism: Nitrosospira multiformis ATCC 25196
3 reactions and 3 genes.
The model file names no subsystems; reactions are grouped by the subsystem or pathway that their identifiers have in BiGG, VMH, KEGG or MetaCyc, so a group may be only a fragment of its pathway.

1. UDP-N-acetylmuramate:L-alanine ligase (ADP-forming), EC 6.3.2.8
   ATP + L-Alanine + UDP-MurNAc → ADP + Phosphate + H+ + UDP-N-acetylmuramoyl-L-alanine  (cytosol)
   Genes: NMUL_RS13005
   KEGG R03193

2. UDP-N-acetylmuramoyl-L-alanine:D-glutamate ligase(ADP-forming), EC 6.3.2.9
   ATP + D-Glutamate + UDP-N-acetylmuramoyl-L-alanine → ADP + Phosphate + H+ + UDP-N-acetylmuramoyl-L-alanyl-D-glutamate  (cytosol)
   Genes: NMUL_RS13020
   KEGG R02783

3. glutamate racemase, EC 5.1.1.3
   L-Glutamate ⇌ D-Glutamate  (cytosol)
   Genes: NMUL_RS06375
   KEGG R00260

Genes: NMUL_RS13005, NMUL_RS13020, NMUL_RS06375